Metabolic pathways - Flavobacterium psychrophilum FPG3 (part 1 of 3)
KEGG pathway fpo01100
Organism: Flavobacterium psychrophilum FPG3 (Prokaryotes > Bacteria > Bacteroidota > Flavobacterium)
The steps and any description are KEGG's general ones. This genome's genes are matched to them by orthology.
Only part of this genome's gene assignments is listed here.
Class: Pathway map

Fatty acid biosynthesis, elongation (module M00083, complete in this genome)
Step 1: Acetyl-[acyl-carrier protein] + Malonyl-[acyl-carrier protein] <=> Acetoacetyl-[acp]. Reaction R04355.
Step 2: Acetoacetyl-[acp] <=> (3R)-3-Hydroxybutanoyl-[acyl-carrier protein]. (3R)-3-Hydroxybutanoyl-[acyl-carrier protein] + NADP+ <=> Acetoacetyl-[acp] + NADPH + H+ (R04533, EC 1.1.1.100). Catalysed by 3-oxoacyl-[acyl-carrier protein] reductase: FPG3_10570, FPG3_10805.
Step 3: (3R)-3-Hydroxybutanoyl-[acyl-carrier protein] <=> But-2-enoyl-[acyl-carrier protein]. Reaction R04428.
Step 4: But-2-enoyl-[acyl-carrier protein] <=> Butyryl-[acp]. Butyryl-[acp] + NAD+ <=> But-2-enoyl-[acyl-carrier protein] + NADH + H+ (R04429, EC 1.3.1.9). Catalysed by enoyl-[acyl-carrier protein] reductase / trans-2-enoyl-CoA reductase (NAD+): FPG3_08815.
Step 5: Butyryl-[acp] + Malonyl-[acyl-carrier protein] <=> 3-Oxohexanoyl-[acp]. Reaction R04952.
Step 6: 3-Oxohexanoyl-[acp] <=> (3R)-3-Hydroxyhexanoyl-[acyl-carrier protein]. (3R)-3-Hydroxyhexanoyl-[acyl-carrier protein] + NADP+ <=> 3-Oxohexanoyl-[acp] + NADPH + H+ (R04953, EC 1.1.1.100). Catalysed by 3-oxoacyl-[acyl-carrier protein] reductase: FPG3_10570, FPG3_10805.
Step 7: (3R)-3-Hydroxyhexanoyl-[acyl-carrier protein] <=> trans-Hex-2-enoyl-[acp]. Reaction R04954.
Step 8: trans-Hex-2-enoyl-[acp] <=> Hexanoyl-[acp]. Hexanoyl-[acp] + NAD+ <=> trans-Hex-2-enoyl-[acp] + NADH + H+ (R04955, EC 1.3.1.9). Catalysed by enoyl-[acyl-carrier protein] reductase / trans-2-enoyl-CoA reductase (NAD+): FPG3_08815.
Step 9: Hexanoyl-[acp] + Malonyl-[acyl-carrier protein] <=> 3-Oxooctanoyl-[acp]. Reaction R04957.
Step 10: 3-Oxooctanoyl-[acp] <=> (3R)-3-Hydroxyoctanoyl-[acyl-carrier protein]. (3R)-3-Hydroxyoctanoyl-[acyl-carrier protein] + NADP+ <=> 3-Oxooctanoyl-[acp] + NADPH + H+ (R04536, EC 1.1.1.100). Catalysed by 3-oxoacyl-[acyl-carrier protein] reductase: FPG3_10570, FPG3_10805.
Step 11: (3R)-3-Hydroxyoctanoyl-[acyl-carrier protein] <=> trans-Oct-2-enoyl-[acp]. Reaction R04537.
Step 12: trans-Oct-2-enoyl-[acp] <=> Octanoyl-[acp]. Octanoyl-[acp] + NAD+ <=> trans-Oct-2-enoyl-[acp] + NADH + H+ (R04958, EC 1.3.1.9). Catalysed by enoyl-[acyl-carrier protein] reductase / trans-2-enoyl-CoA reductase (NAD+): FPG3_08815.
Step 13: Octanoyl-[acp] + Malonyl-[acyl-carrier protein] <=> 3-Oxodecanoyl-[acp]. Reaction R04960.
Step 14: 3-Oxodecanoyl-[acp] <=> (3R)-3-Hydroxydecanoyl-[acyl-carrier protein]. (3R)-3-Hydroxydecanoyl-[acyl-carrier protein] + NADP+ <=> 3-Oxodecanoyl-[acp] + NADPH (R04534, EC 1.1.1.100). Catalysed by 3-oxoacyl-[acyl-carrier protein] reductase: FPG3_10570, FPG3_10805.
Step 15: (3R)-3-Hydroxydecanoyl-[acyl-carrier protein] <=> trans-Dec-2-enoyl-[acp]. Reaction R04535.
Step 16: trans-Dec-2-enoyl-[acp] <=> Decanoyl-[acp]. Decanoyl-[acp] + NAD+ <=> trans-Dec-2-enoyl-[acp] + NADH + H+ (R04961, EC 1.3.1.9). Catalysed by enoyl-[acyl-carrier protein] reductase / trans-2-enoyl-CoA reductase (NAD+): FPG3_08815.
Step 17: Decanoyl-[acp] + Malonyl-[acyl-carrier protein] <=> 3-Oxododecanoyl-[acp]. Reaction R04963.
Step 18: 3-Oxododecanoyl-[acp] <=> (3R)-3-Hydroxydodecanoyl-[acyl-carrier protein]. (3R)-3-Hydroxydodecanoyl-[acyl-carrier protein] + NADP+ <=> 3-Oxododecanoyl-[acp] + NADPH + H+ (R04964, EC 1.1.1.100). Catalysed by 3-oxoacyl-[acyl-carrier protein] reductase: FPG3_10570, FPG3_10805.
Step 19: (3R)-3-Hydroxydodecanoyl-[acyl-carrier protein] <=> trans-Dodec-2-enoyl-[acp]. Reaction R04965.
Step 20: trans-Dodec-2-enoyl-[acp] <=> Dodecanoyl-[acyl-carrier protein]. Dodecanoyl-[acyl-carrier protein] + NAD+ <=> trans-Dodec-2-enoyl-[acp] + NADH + H+ (R04724, EC 1.3.1.9). Catalysed by enoyl-[acyl-carrier protein] reductase / trans-2-enoyl-CoA reductase (NAD+): FPG3_08815.
Step 21: Dodecanoyl-[acyl-carrier protein] + Malonyl-[acyl-carrier protein] <=> 3-Oxotetradecanoyl-[acp]. Reaction R04726.
Step 22: 3-Oxotetradecanoyl-[acp] <=> (3R)-3-Hydroxytetradecanoyl-[acyl-carrier protein]. (3R)-3-Hydroxytetradecanoyl-[acyl-carrier protein] + NADP+ <=> 3-Oxotetradecanoyl-[acp] + NADPH + H+ (R04566, EC 1.1.1.100). Catalysed by 3-oxoacyl-[acyl-carrier protein] reductase: FPG3_10570, FPG3_10805.
Step 23: (3R)-3-Hydroxytetradecanoyl-[acyl-carrier protein] <=> trans-Tetradec-2-enoyl-[acp]. Reaction R04568.
Step 24: trans-Tetradec-2-enoyl-[acp] <=> Tetradecanoyl-[acp]. Tetradecanoyl-[acp] + NAD+ <=> trans-Tetradec-2-enoyl-[acp] + NADH + H+ (R04966, EC 1.3.1.9). Catalysed by enoyl-[acyl-carrier protein] reductase / trans-2-enoyl-CoA reductase (NAD+): FPG3_08815.
Step 25: Tetradecanoyl-[acp] + Malonyl-[acyl-carrier protein] <=> 3-Oxohexadecanoyl-[acp]. Reaction R04968.
Step 26: 3-Oxohexadecanoyl-[acp] <=> (3R)-3-Hydroxypalmitoyl-[acyl-carrier protein]. (3R)-3-Hydroxypalmitoyl-[acyl-carrier protein] + NADP+ <=> 3-Oxohexadecanoyl-[acp] + NADPH + H+ (R04543, EC 1.1.1.100). Catalysed by 3-oxoacyl-[acyl-carrier protein] reductase: FPG3_10570, FPG3_10805.
Step 27: (3R)-3-Hydroxypalmitoyl-[acyl-carrier protein] <=> trans-Hexadec-2-enoyl-[acp]. Reaction R04544.
Step 28: trans-Hexadec-2-enoyl-[acp] <=> Hexadecanoyl-[acp]. Hexadecanoyl-[acp] + NAD+ <=> trans-Hexadec-2-enoyl-[acp] + NADH + H+ (R04969, EC 1.3.1.9). Catalysed by enoyl-[acyl-carrier protein] reductase / trans-2-enoyl-CoA reductase (NAD+): FPG3_08815.

Gluconeogenesis, oxaloacetate => fructose-6P (module M00003, complete in this genome)
Step 1: Oxaloacetate <=> Phosphoenolpyruvate. ATP + Oxaloacetate <=> ADP + Phosphoenolpyruvate + CO2 (R00341, EC 4.1.1.49). Catalysed by phosphoenolpyruvate carboxykinase (ATP): FPG3_11925.
Step 2: Phosphoenolpyruvate <=> 2-Phospho-D-glycerate. 2-Phospho-D-glycerate <=> Phosphoenolpyruvate + H2O (R00658, EC 4.2.1.11). Catalysed by enolase 1/2/3: eno (FPG3_02950).
Step 3: 2-Phospho-D-glycerate <=> 3-Phospho-D-glycerate (R01518, EC 5.4.2.12). Catalysed by 2,3-bisphosphoglycerate-independent phosphoglycerate mutase: FPG3_07250.
Step 4: 3-Phospho-D-glycerate <=> 3-Phospho-D-glyceroyl phosphate. ATP + 3-Phospho-D-glycerate <=> ADP + 3-Phospho-D-glyceroyl phosphate (R01512, EC 2.7.2.3). Catalysed by phosphoglycerate kinase: pgk (FPG3_00140).
Step 5: 3-Phospho-D-glyceroyl phosphate <=> D-Glyceraldehyde 3-phosphate. Reaction R01061 or R01063.
Step 6: D-Glyceraldehyde 3-phosphate <=> Glycerone phosphate (R01015, EC 5.3.1.1). Catalysed by triosephosphate isomerase (TIM): FPG3_04630.
Step 7: Glycerone phosphate + D-Glyceraldehyde 3-phosphate <=> D-Fructose 1,6-bisphosphate. D-Fructose 1,6-bisphosphate <=> Glycerone phosphate + D-Glyceraldehyde 3-phosphate (R01068, EC 4.1.2.13). Catalysed by fructose-bisphosphate aldolase, class II: FPG3_01765.
Step 8: D-Fructose 1,6-bisphosphate <=> D-Fructose 6-phosphate. D-Fructose 1,6-bisphosphate + H2O <=> D-Fructose 6-phosphate + Orthophosphate (R00762, EC 3.1.3.11). Catalysed by fructose-1,6-bisphosphatase I: FPG3_01635.

Citrate cycle, second carbon oxidation, 2-oxoglutarate => oxaloacetate (module M00011, complete in this genome)
Step 1: 2-Oxoglutarate + Enzyme N6-(lipoyl)lysine => [Dihydrolipoyllysine-residue succinyltransferase] S-succinyldihydrolipoyllysine. Reaction R00621 then R03316 or R01700.
Step 2: [Dihydrolipoyllysine-residue succinyltransferase] S-succinyldihydrolipoyllysine => Succinyl-CoA + Enzyme N6-(dihydrolipoyl)lysine. Succinyl-CoA + Enzyme N6-(dihydrolipoyl)lysine <=> CoA + [Dihydrolipoyllysine-residue succinyltransferase] S-succinyldihydrolipoyllysine (R02570, EC 2.3.1.61). Catalysed by 2-oxoglutarate dehydrogenase E2 component (dihydrolipoamide succinyltransferase): FPG3_12095.
Step 3: Enzyme N6-(dihydrolipoyl)lysine <=> Enzyme N6-(lipoyl)lysine. Enzyme N6-(dihydrolipoyl)lysine + NAD+ <=> Enzyme N6-(lipoyl)lysine + NADH + H+ (R07618, EC 1.8.1.4). Catalysed by dihydrolipoyl dehydrogenase: FPG3_05945, FPG3_09370.
Step 4: Succinyl-CoA <=> Succinate. ATP + Succinate + CoA <=> ADP + Orthophosphate + Succinyl-CoA (R00405, EC 6.2.1.5). Catalysed by succinyl-CoA synthetase beta subunit: sucC (FPG3_10285).
Step 5: Succinate <=> Fumarate. Quinone + Succinate <=> Hydroquinone + Fumarate (R02164, EC 1.3.5.1). Catalysed by succinate dehydrogenase flavoprotein subunit: sdhA (FPG3_00520).
Step 6: Fumarate <=> (S)-Malate. (S)-Malate <=> Fumarate + H2O (R01082, EC 4.2.1.2). Catalysed by fumarate hydratase, class II: fumC (FPG3_10020).
Step 7: (S)-Malate <=> Oxaloacetate. (S)-Malate + NAD+ <=> Oxaloacetate + NADH + H+ (R00342, EC 1.1.1.37). Catalysed by malate dehydrogenase: FPG3_05070. Alternatively: (S)-Malate + Quinone <=> Oxaloacetate + Hydroquinone (R00361, EC 1.1.5.4). Catalysed by malate dehydrogenase (quinone): FPG3_09285.

GDP-D-Rha4N biosynthesis, Fru-6P => GDP-D-Rha4N (module M01006, complete in this genome)
Step 1: D-Fructose 6-phosphate <=> D-Mannose 6-phosphate. D-Mannose 6-phosphate <=> D-Fructose 6-phosphate (R00772, EC 5.3.1.8). Catalysed by mannose-6-phosphate isomerase: FPG3_09105.
Step 2: D-Mannose 6-phosphate <=> D-Mannose 1-phosphate (R01818, EC 5.4.2.8). Catalysed by phosphomannomutase: FPG3_06345.
Step 3: D-Mannose 1-phosphate <=> GDP-mannose. GTP + D-Mannose 1-phosphate <=> Diphosphate + GDP-mannose (R00885, EC 2.7.7.13). Catalysed by mannose-1-phosphate guanylyltransferase: FPG3_02580.
Step 4: GDP-mannose <=> GDP-4-dehydro-6-deoxy-D-mannose. GDP-mannose <=> GDP-4-dehydro-6-deoxy-D-mannose + H2O (R00888, EC 4.2.1.47). Catalysed by GDPmannose 4,6-dehydratase: FPG3_09845.
Step 5: GDP-4-dehydro-6-deoxy-D-mannose <=> GDP-4-amino-4,6-dideoxy-alpha-D-mannose. GDP-4-amino-4,6-dideoxy-alpha-D-mannose + 2-Oxoglutarate <=> GDP-4-dehydro-6-deoxy-D-mannose + L-Glutamate (R10460, EC 2.6.1.102). Catalysed by perosamine synthetase: FPG3_03040.

Methionine degradation (module M00035, complete in this genome)
Step 1: L-Methionine <=> S-Adenosyl-L-methionine. Orthophosphate + Diphosphate + S-Adenosyl-L-methionine <=> ATP + L-Methionine + H2O (R00177, EC 2.5.1.6). Catalysed by S-adenosylmethionine synthetase: FPG3_01495.
Step 2: S-Adenosyl-L-methionine <=> S-Adenosyl-L-homocysteine. S-Adenosyl-L-methionine + DNA cytosine <=> S-Adenosyl-L-homocysteine + 5-Methylcytosine in DNA (R04858, EC 2.1.1.37). Catalysed by DNA (cytosine-5)-methyltransferase 1: FPG3_07035, FPG3_07095.
Step 3: S-Adenosyl-L-homocysteine <=> L-Homocysteine. S-Adenosyl-L-homocysteine + H2O <=> Adenosine + L-Homocysteine (R00192, EC 3.13.2.1). Catalysed by adenosylhomocysteinase: FPG3_01045.
Step 4: L-Serine + L-Homocysteine <=> L-Cystathionine. L-Serine + L-Homocysteine <=> L-Cystathionine + H2O (R01290, EC 4.2.1.22). Catalysed by cystathionine beta-synthase: FPG3_03505, FPG3_06435.

Biotin biosynthesis, pimeloyl-ACP/CoA => biotin (module M00123, complete in this genome)
Step 1: Pimeloyl-[acyl-carrier protein] <=> 8-Amino-7-oxononanoate. Pimeloyl-[acyl-carrier protein] + L-Alanine <=> 8-Amino-7-oxononanoate + Acyl-carrier protein + CO2 (R10124, EC 2.3.1.47). Catalysed by 8-amino-7-oxononanoate synthase: FPG3_00665.
Step 2: New starting compound: Pimeloyl-CoA <=> 8-Amino-7-oxononanoate. Pimeloyl-CoA + L-Alanine <=> 8-Amino-7-oxononanoate + CoA + CO2 (R03210, EC 2.3.1.47). Catalysed by 8-amino-7-oxononanoate synthase: FPG3_00665.
Step 3: 8-Amino-7-oxononanoate <=> 7,8-Diaminononanoate. S-Adenosyl-L-methionine + 8-Amino-7-oxononanoate <=> S-Adenosyl-4-methylthio-2-oxobutanoate + 7,8-Diaminononanoate (R03231, EC 2.6.1.62). Catalysed by adenosylmethionine---8-amino-7-oxononanoate aminotransferase: FPG3_11685.
Step 4: 7,8-Diaminononanoate <=> Dethiobiotin. Reaction R03182.
Step 5: Dethiobiotin <=> Biotin. Dethiobiotin + Sulfur donor + 2 S-Adenosyl-L-methionine + 2 e- + 2 H+ <=> Biotin + 2 L-Methionine + 2 5'-Deoxyadenosine (R01078, EC 2.8.1.6). Catalysed by biotin synthase: FPG3_01275.

dTDP-L-Rha biosynthesis, Glc-1P => dTDP-L-Rha (module M00793, complete in this genome)
Step 1: D-Glucose 1-phosphate <=> dTDP-glucose. dTTP + D-Glucose 1-phosphate <=> Diphosphate + dTDP-glucose (R02328, EC 2.7.7.24). Catalysed by glucose-1-phosphate thymidylyltransferase: FPG3_03025, FPG3_12305.
Step 2: dTDP-glucose <=> dTDP-4-oxo-6-deoxy-D-glucose. dTDP-glucose <=> dTDP-4-oxo-6-deoxy-D-glucose + H2O (R06513, EC 4.2.1.46). Catalysed by dTDP-glucose 4,6-dehydratase: FPG3_03020, FPG3_12440.
Step 3: dTDP-4-oxo-6-deoxy-D-glucose <=> dTDP-4-dehydro-beta-L-rhamnose (R06514, EC 5.1.3.13). Catalysed by dTDP-4-dehydrorhamnose 3,5-epimerase: FPG3_12450.
Step 4: dTDP-4-dehydro-beta-L-rhamnose <=> dTDP-L-rhamnose. dTDP-L-rhamnose + NADP+ <=> dTDP-4-dehydro-beta-L-rhamnose + NADPH + H+ (R02777, EC 1.1.1.133). Catalysed by dTDP-4-dehydrorhamnose reductase: FPG3_12445.

Tryptophan biosynthesis, chorismate => tryptophan (module M00023, complete in this genome)
Step 1: Chorismate <=> Anthranilate. Chorismate + Ammonia <=> Anthranilate + Pyruvate + H2O (R00985, EC 4.1.3.27). Catalysed by anthranilate synthase component I: FPG3_04995; anthranilate synthase component II: FPG3_04990. Alternatively: Chorismate + L-Glutamine <=> Anthranilate + Pyruvate + L-Glutamate (R00986, EC 4.1.3.27). Catalysed by anthranilate synthase component I: FPG3_04995; anthranilate synthase component II: FPG3_04990.
Step 2: Anthranilate <=> N-(5-Phospho-D-ribosyl)anthranilate. Reaction R01073.
Step 3: N-(5-Phospho-D-ribosyl)anthranilate <=> 1-(2-Carboxyphenylamino)-1-deoxy-D-ribulose 5-phosphate. Reaction R03509.
Step 4: 1-(2-Carboxyphenylamino)-1-deoxy-D-ribulose 5-phosphate <=> Indoleglycerol phosphate. 1-(2-Carboxyphenylamino)-1-deoxy-D-ribulose 5-phosphate <=> Indoleglycerol phosphate + CO2 + H2O (R03508, EC 4.1.1.48). Catalysed by indole-3-glycerol phosphate synthase: FPG3_04980.
Step 5: Indoleglycerol phosphate <=> L-Tryptophan. Reaction R02722.

GDP-6-deoxy-Tal biosynthesis, GDP-Man => GDP-6-deoxy-Tal (module M01019, complete in this genome)
Step 1: GDP-mannose <=> GDP-4-dehydro-6-deoxy-D-mannose. Reaction R00888 (FPG3_09845), as in step 4 of module M01006.
Step 2: GDP-4-dehydro-6-deoxy-D-mannose <=> GDP-6-deoxy-D-talose. GDP-6-deoxy-D-talose + NAD+ <=> GDP-4-dehydro-6-deoxy-D-mannose + NADH + H+ (R03396, EC 1.1.1.135). Catalysed by GDP-6-deoxy-D-talose 4-dehydrogenase: FPG3_09840. Alternatively: GDP-6-deoxy-D-talose + NADP+ <=> GDP-4-dehydro-6-deoxy-D-mannose + NADPH + H+ (R03398, EC 1.1.1.135). Catalysed by GDP-6-deoxy-D-talose 4-dehydrogenase: FPG3_09840.

Glycolysis (Embden-Meyerhof pathway), glucose => pyruvate (module M00001, partly present)
Step 1: alpha-D-Glucose <=> alpha-D-Glucose 6-phosphate. Reaction R01786 or R02189 or R09085.
Step 2: alpha-D-Glucose 6-phosphate <=> D-Fructose 6-phosphate (R13199, EC 5.3.1.9). Catalysed by glucose-6-phosphate isomerase: pgi (FPG3_00825).
Step 3: D-Fructose 6-phosphate <=> D-Fructose 1,6-bisphosphate. ATP + D-Fructose 6-phosphate <=> ADP + D-Fructose 1,6-bisphosphate (R00756, EC 2.7.1.11). Catalysed by 6-phosphofructokinase 1: FPG3_09980.
Step 4: D-Fructose 1,6-bisphosphate <=> Glycerone phosphate + D-Glyceraldehyde 3-phosphate. Reaction R01068 (FPG3_01765), as in step 7 of module M00003.
Step 5: Glycerone phosphate <=> D-Glyceraldehyde 3-phosphate. Reaction R01015 (FPG3_04630), as in step 6 of module M00003.
Step 6: D-Glyceraldehyde 3-phosphate <=> 3-Phospho-D-glyceroyl phosphate. Reaction R01061 or R01063.
Step 7: 3-Phospho-D-glyceroyl phosphate <=> 3-Phospho-D-glycerate. Reaction R01512 (pgk), as in step 4 of module M00003.
Step 8: 3-Phospho-D-glycerate <=> 2-Phospho-D-glycerate. Reaction R01518 (FPG3_07250), as in step 3 of module M00003.
Step 9: 2-Phospho-D-glycerate <=> Phosphoenolpyruvate. Reaction R00658 (eno), as in step 2 of module M00003.
Step 10: Phosphoenolpyruvate <=> Pyruvate. ATP + Pyruvate <=> ADP + Phosphoenolpyruvate (R00200, EC 2.7.1.40). Catalysed by pyruvate kinase: FPG3_01125.

Lysine biosynthesis, succinyl-DAP pathway, aspartate => lysine (module M00016, partly present)
Step 1: L-Aspartate <=> 4-Phospho-L-aspartate. ATP + L-Aspartate <=> ADP + 4-Phospho-L-aspartate (R00480, EC 2.7.2.4). Catalysed by aspartate kinase: FPG3_01650; bifunctional aspartokinase / homoserine dehydrogenase 1: FPG3_01390.
Step 2: 4-Phospho-L-aspartate <=> L-Aspartate 4-semialdehyde. L-Aspartate 4-semialdehyde + Orthophosphate + NADP+ <=> 4-Phospho-L-aspartate + NADPH + H+ (R02291, EC 1.2.1.11). Catalysed by aspartate-semialdehyde dehydrogenase: FPG3_05050.
Step 3: L-Aspartate 4-semialdehyde <=> (2S,4S)-4-Hydroxy-2,3,4,5-tetrahydrodipicolinate. Reaction R10147.
Step 4: (2S,4S)-4-Hydroxy-2,3,4,5-tetrahydrodipicolinate <=> 2,3,4,5-Tetrahydrodipicolinate. 2,3,4,5-Tetrahydrodipicolinate + NAD+ + H2O <=> (2S,4S)-4-Hydroxy-2,3,4,5-tetrahydrodipicolinate + NADH + H+ (R04198, EC 1.17.1.8). Catalysed by 4-hydroxy-tetrahydrodipicolinate reductase: FPG3_03865. Alternatively: 2,3,4,5-Tetrahydrodipicolinate + NADP+ + H2O <=> (2S,4S)-4-Hydroxy-2,3,4,5-tetrahydrodipicolinate + NADPH + H+ (R04199, EC 1.17.1.8). Catalysed by 4-hydroxy-tetrahydrodipicolinate reductase: FPG3_03865.
Step 5: 2,3,4,5-Tetrahydrodipicolinate <=> N-Succinyl-2-L-amino-6-oxoheptanedioate. Succinyl-CoA + 2,3,4,5-Tetrahydrodipicolinate + H2O <=> CoA + N-Succinyl-2-L-amino-6-oxoheptanedioate (R04365, EC 2.3.1.117). Catalysed by 2,3,4,5-tetrahydropyridine-2,6-dicarboxylate N-succinyltransferase: FPG3_09910.
Step 6: N-Succinyl-2-L-amino-6-oxoheptanedioate <=> N-Succinyl-LL-2,6-diaminoheptanedioate. N-Succinyl-LL-2,6-diaminoheptanedioate + 2-Oxoglutarate <=> N-Succinyl-2-L-amino-6-oxoheptanedioate + L-Glutamate (R04475, EC 2.6.1.17). Catalysed by acetylornithine/N-succinyldiaminopimelate aminotransferase: FPG3_09190.
Step 7: N-Succinyl-LL-2,6-diaminoheptanedioate <=> LL-2,6-Diaminoheptanedioate. Reaction R02734.
Step 8: LL-2,6-Diaminoheptanedioate <=> meso-2,6-Diaminoheptanedioate. Reaction R02735.
Step 9: meso-2,6-Diaminoheptanedioate <=> L-Lysine. Reaction R00451.

Threonine biosynthesis, aspartate => homoserine => threonine (module M00018, partly present)
Step 1: L-Aspartate <=> 4-Phospho-L-aspartate. Reaction R00480 (FPG3_01650, FPG3_01390), as in step 1 of module M00016.
Step 2: 4-Phospho-L-aspartate <=> L-Aspartate 4-semialdehyde. Reaction R02291 (FPG3_05050), as in step 2 of module M00016.
Step 3: L-Aspartate 4-semialdehyde <=> L-Homoserine. L-Homoserine + NAD+ <=> L-Aspartate 4-semialdehyde + NADH + H+ (R01773, EC 1.1.1.3). Catalysed by bifunctional aspartokinase / homoserine dehydrogenase 1: FPG3_01390. Alternatively: L-Homoserine + NADP+ <=> L-Aspartate 4-semialdehyde + NADPH + H+ (R01775, EC 1.1.1.3). Catalysed by bifunctional aspartokinase / homoserine dehydrogenase 1: FPG3_01390.
Step 4: L-Homoserine <=> O-Phospho-L-homoserine. Reaction R01771.
Step 5: O-Phospho-L-homoserine <=> L-Threonine. Reaction R01466.

C10-C20 isoprenoid biosynthesis, bacteria (module M00364, partly present)
Step 1: Dimethylallyl diphosphate + Isopentenyl diphosphate <=> Geranyl diphosphate. Dimethylallyl diphosphate + Isopentenyl diphosphate <=> Diphosphate + Geranyl diphosphate (R01658, EC 2.5.1.1). Catalysed by geranylgeranyl diphosphate synthase, type II: FPG3_12075.
Step 2: Geranyl diphosphate + Isopentenyl diphosphate <=> trans,trans-Farnesyl diphosphate. Geranyl diphosphate + Isopentenyl diphosphate <=> Diphosphate + trans,trans-Farnesyl diphosphate (R02003, EC 2.5.1.10). Catalysed by geranylgeranyl diphosphate synthase, type II: FPG3_12075.
Step 3: trans,trans-Farnesyl diphosphate + Isopentenyl diphosphate <=> Geranylgeranyl diphosphate. trans,trans-Farnesyl diphosphate + Isopentenyl diphosphate <=> Diphosphate + Geranylgeranyl diphosphate (R02061, EC 2.5.1.29). Catalysed by geranylgeranyl diphosphate synthase, type II: FPG3_12075.

Pyrimidine ribonucleotide biosynthesis, UMP => UDP/UTP,CDP/CTP (module M00052, partly present)
Step 1: UMP <=> UDP. ATP + UMP <=> ADP + UDP (R00158, EC 2.7.4.22). Catalysed by uridylate kinase: pyrH (FPG3_02305).
Step 2: UDP <=> UTP. Reaction R00156.
Step 3: UTP <=> CTP. ATP + UTP + Ammonia <=> ADP + Orthophosphate + CTP (R00571, EC 6.3.4.2). Catalysed by CTP synthase: FPG3_08555. Alternatively: ATP + UTP + L-Glutamine + H2O <=> ADP + Orthophosphate + CTP + L-Glutamate (R00573, EC 6.3.4.2). Catalysed by CTP synthase: FPG3_08555.
Step 4: CTP <=> CDP. Reaction R00570.

Glycine cleavage system (module M00621, partly present)
Step 1: Glycine + Lipoylprotein <=> [Protein]-S8-aminomethyldihydrolipoyllysine + CO2. Reaction R03425.
Step 2: [Protein]-S8-aminomethyldihydrolipoyllysine + Tetrahydrofolate <=> Dihydrolipoylprotein + 5,10-Methylenetetrahydrofolate + Ammonia (R04125, EC 2.1.2.10). Catalysed by glycine cleavage system T protein (aminomethyltransferase): FPG3_06280.
Step 3: Dihydrolipoylprotein <=> Lipoylprotein. Dihydrolipoylprotein + NAD+ <=> Lipoylprotein + NADH + H+ (R03815, EC 1.8.1.4). Catalysed by dihydrolipoyl dehydrogenase: FPG3_05945, FPG3_09370.
Step 4: From the substrate of step 2: Glycine + Tetrahydrofolate <=> Ammonia + 5,10-Methylenetetrahydrofolate. Glycine + Tetrahydrofolate + NAD+ <=> 5,10-Methylenetetrahydrofolate + Ammonia + CO2 + NADH + H+ (R01221, EC 1.4.1.27). Catalysed by dihydrolipoyl dehydrogenase: FPG3_05945, FPG3_09370; glycine cleavage system T protein (aminomethyltransferase): FPG3_06280.

Serine biosynthesis, glycerate-3P => serine (module M00020, partly present)
Step 1: 3-Phospho-D-glycerate <=> 3-Phosphonooxypyruvate. 3-Phospho-D-glycerate + NAD+ <=> 3-Phosphonooxypyruvate + NADH + H+ (R01513, EC 1.1.1.95). Catalysed by D-3-phosphoglycerate dehydrogenase / 2-oxoglutarate reductase: FPG3_00370, FPG3_05590.
Step 2: 3-Phosphonooxypyruvate <=> O-Phospho-L-serine. O-Phospho-L-serine + 2-Oxoglutarate <=> 3-Phosphonooxypyruvate + L-Glutamate (R04173, EC 2.6.1.52). Catalysed by phosphoserine aminotransferase: FPG3_05595.
Step 3: O-Phospho-L-serine <=> L-Serine. Reaction R00582.

Polyamine biosynthesis, arginine => agmatine => putrescine => spermidine (module M00133, partly present)
Step 1: L-Arginine <=> Agmatine. L-Arginine <=> Agmatine + CO2 (R00566, EC 4.1.1.19). Catalysed by arginine decarboxylase: FPG3_09505.
Step 2: Agmatine <=> Putrescine. Agmatine + H2O <=> Putrescine + Urea (R01157, EC 3.5.3.11). Catalysed by agmatinase: FPG3_11250.
Step 3: New starting compound: S-Adenosyl-L-methionine <=> S-Adenosylmethioninamine. Reaction R00178.
